# Biosynthesis of secondary metabolites - Vreelandella sp. F11 (part 1 of 2)
KEGG pathway vre01110
Organism: Vreelandella sp. F11 (Prokaryotes > Bacteria > other Gammaproteobacteria > Vreelandella)
Projected from a reference pathway through KEGG orthologs, so not all of it need apply to this organism.
Only part of this genome's gene assignments is listed here.
Class: Pathway map

Valine/isoleucine biosynthesis, pyruvate => valine / 2-oxobutanoate => isoleucine (module M00019, complete in this genome)
1) Pyruvate <=> (S)-2-Acetolactate. (S)-2-Acetolactate + CO2 <=> 2 Pyruvate (R00226, EC 2.2.1.6). Catalysed by acetolactate synthase I/III small subunit: ilvN (ACFIOZ_17660).
2) (S)-2-Acetolactate <=> 3-Hydroxy-3-methyl-2-oxobutanoic acid (R05071, EC 1.1.1.86). Catalysed by ketol-acid reductoisomerase: ilvC (ACFIOZ_16770).
3) 3-Hydroxy-3-methyl-2-oxobutanoic acid <=> (R)-2,3-Dihydroxy-3-methylbutanoate. (R)-2,3-Dihydroxy-3-methylbutanoate + NADP+ <=> 3-Hydroxy-3-methyl-2-oxobutanoic acid + NADPH + H+ (R04440, EC 1.1.1.86). Catalysed by ketol-acid reductoisomerase: ilvC.
Alternative to steps 2-3: (S)-2-Acetolactate => (R)-2,3-Dihydroxy-3-methylbutanoate. (R)-2,3-Dihydroxy-3-methylbutanoate + NADP+ <=> (S)-2-Acetolactate + NADPH + H+ (R04439, EC 1.1.1.86). Catalysed by ketol-acid reductoisomerase: ilvC.
4) (R)-2,3-Dihydroxy-3-methylbutanoate <=> 3-Methyl-2-oxobutanoic acid. (R)-2,3-Dihydroxy-3-methylbutanoate <=> 3-Methyl-2-oxobutanoic acid + H2O (R04441, EC 4.2.1.9). Catalysed by dihydroxy-acid dehydratase: ilvD (ACFIOZ_06975), ilvD (ACFIOZ_14575).
5) 3-Methyl-2-oxobutanoic acid <=> L-Valine. Reaction R01214.
6) New starting compound: 2-Oxobutanoate <=> (S)-2-Aceto-2-hydroxybutanoate. Pyruvate + 2-Oxobutanoate <=> (S)-2-Aceto-2-hydroxybutanoate + CO2 (R08648, EC 2.2.1.6). Catalysed by acetolactate synthase I/III small subunit: ilvN.
7) (S)-2-Aceto-2-hydroxybutanoate <=> (R)-3-Hydroxy-3-methyl-2-oxopentanoate (R05069, EC 1.1.1.86). Catalysed by ketol-acid reductoisomerase: ilvC.
8) (R)-3-Hydroxy-3-methyl-2-oxopentanoate <=> (R)-2,3-Dihydroxy-3-methylpentanoate. (R)-2,3-Dihydroxy-3-methylpentanoate + NADP+ <=> (R)-3-Hydroxy-3-methyl-2-oxopentanoate + NADPH + H+ (R05068, EC 1.1.1.86). Catalysed by ketol-acid reductoisomerase: ilvC.
9) (R)-2,3-Dihydroxy-3-methylpentanoate <=> (S)-3-Methyl-2-oxopentanoic acid. (R)-2,3-Dihydroxy-3-methylpentanoate <=> (S)-3-Methyl-2-oxopentanoic acid + H2O (R05070, EC 4.2.1.9). Catalysed by dihydroxy-acid dehydratase: ilvD.
10) (S)-3-Methyl-2-oxopentanoic acid <=> L-Isoleucine. Reaction R02199.

Heme biosynthesis, plants and bacteria, glutamate => heme (module M00121, complete in this genome)
1) L-Glutamate <=> L-Glutamyl-tRNA(Glu). tRNA(Glu) + L-Glutamate + ATP <=> L-Glutamyl-tRNA(Glu) + Diphosphate + AMP (R05578, EC 6.1.1.17). Catalysed by glutamyl-tRNA synthetase: gltX (ACFIOZ_06250).
2) L-Glutamyl-tRNA(Glu) <=> (S)-4-Amino-5-oxopentanoate. L-Glutamyl-tRNA(Glu) + NADPH + H+ <=> (S)-4-Amino-5-oxopentanoate + tRNA(Glu) + NADP+ (R04109, EC 1.2.1.70). Catalysed by glutamyl-tRNA reductase: hemA (ACFIOZ_15015).
3) (S)-4-Amino-5-oxopentanoate <=> 5-Aminolevulinate. Reaction R02272.
4) 5-Aminolevulinate <=> Porphobilinogen. 2 5-Aminolevulinate <=> Porphobilinogen + 2 H2O (R00036, EC 4.2.1.24). Catalysed by porphobilinogen synthase: hemB (ACFIOZ_17270).
5) Porphobilinogen <=> Hydroxymethylbilane. 4 Porphobilinogen + H2O <=> Hydroxymethylbilane + 4 Ammonia (R00084, EC 2.5.1.61). Catalysed by hydroxymethylbilane synthase: hemC (ACFIOZ_21165).
6) Hydroxymethylbilane <=> Uroporphyrinogen III. Reaction R03165.
7) Uroporphyrinogen III <=> Coproporphyrinogen III. Uroporphyrinogen III <=> Coproporphyrinogen III + 4 CO2 (R03197, EC 4.1.1.37). Catalysed by uroporphyrinogen decarboxylase: hemE (ACFIOZ_20710).
8) Coproporphyrinogen III <=> Protoporphyrinogen IX. Coproporphyrinogen III + Oxygen <=> Protoporphyrinogen IX + 2 CO2 + 2 H2O (R03220, EC 1.3.3.3). Catalysed by coproporphyrinogen III oxidase: hemF (ACFIOZ_03130). Alternatively: Coproporphyrinogen III + 2 S-Adenosyl-L-methionine <=> Protoporphyrinogen IX + 2 CO2 + 2 L-Methionine + 2 5'-Deoxyadenosine (R06895, EC 1.3.98.3). Catalysed by oxygen-independent coproporphyrinogen III oxidase: hemN (ACFIOZ_10250), hemN (ACFIOZ_16980).
9) Protoporphyrinogen IX => Protoporphyrin. Reaction R03222 or R09489 or R12605.
10) Protoporphyrin <=> Heme. Protoporphyrin + Fe2+ <=> Heme + 2 H+ (R00310, EC 4.98.1.1). Catalysed by protoporphyrin/coproporphyrin ferrochelatase: hemH (ACFIOZ_14320).

C5 isoprenoid biosynthesis, non-mevalonate pathway (module M00096, complete in this genome)
1) D-Glyceraldehyde 3-phosphate + Pyruvate <=> 1-Deoxy-D-xylulose 5-phosphate. Pyruvate + D-Glyceraldehyde 3-phosphate <=> 1-Deoxy-D-xylulose 5-phosphate + CO2 (R05636, EC 2.2.1.7). Catalysed by 1-deoxy-D-xylulose-5-phosphate synthase: dxs (ACFIOZ_20680).
2) 1-Deoxy-D-xylulose 5-phosphate <=> 2-C-Methyl-D-erythritol 4-phosphate. 2-C-Methyl-D-erythritol 4-phosphate + NADP+ <=> 1-Deoxy-D-xylulose 5-phosphate + NADPH + H+ (R05688, EC 1.1.1.267). Catalysed by 1-deoxy-D-xylulose-5-phosphate reductoisomerase: ispC (ACFIOZ_02595).
3) 2-C-Methyl-D-erythritol 4-phosphate <=> 4-(Cytidine 5'-diphospho)-2-C-methyl-D-erythritol. Reaction R05633.
4) 4-(Cytidine 5'-diphospho)-2-C-methyl-D-erythritol <=> 2-Phospho-4-(cytidine 5'-diphospho)-2-C-methyl-D-erythritol. 4-(Cytidine 5'-diphospho)-2-C-methyl-D-erythritol + ATP <=> 2-Phospho-4-(cytidine 5'-diphospho)-2-C-methyl-D-erythritol + ADP (R05634, EC 2.7.1.148). Catalysed by 4-diphosphocytidyl-2-C-methyl-D-erythritol kinase: ispE (ACFIOZ_15030).
5) 2-Phospho-4-(cytidine 5'-diphospho)-2-C-methyl-D-erythritol <=> 2-C-Methyl-D-erythritol 2,4-cyclodiphosphate. 2-Phospho-4-(cytidine 5'-diphospho)-2-C-methyl-D-erythritol <=> 2-C-Methyl-D-erythritol 2,4-cyclodiphosphate + CMP (R05637, EC 4.6.1.12). Catalysed by 2-C-methyl-D-erythritol 2,4-cyclodiphosphate synthase: ispF (ACFIOZ_16185).
6) 2-C-Methyl-D-erythritol 2,4-cyclodiphosphate <=> 1-Hydroxy-2-methyl-2-butenyl 4-diphosphate. 2-C-Methyl-D-erythritol 2,4-cyclodiphosphate + 2 Reduced ferredoxin <=> 1-Hydroxy-2-methyl-2-butenyl 4-diphosphate + H2O + 2 Oxidized ferredoxin (R08689, EC 1.17.7.1). Catalysed by (E)-4-hydroxy-3-methylbut-2-enyl-diphosphate synthase: ispG (ACFIOZ_03220). Alternatively: 1-Hydroxy-2-methyl-2-butenyl 4-diphosphate + H2O + Oxidized flavodoxin <=> 2-C-Methyl-D-erythritol 2,4-cyclodiphosphate + Reduced flavodoxin (R10859, EC 1.17.7.3). Catalysed by (E)-4-hydroxy-3-methylbut-2-enyl-diphosphate synthase: ispG.
7) 1-Hydroxy-2-methyl-2-butenyl 4-diphosphate <=> Isopentenyl diphosphate. Reaction R05884.
8) Isopentenyl diphosphate <=> Dimethylallyl diphosphate (R01123, EC 5.3.3.2). Catalysed by isopentenyl-diphosphate Delta-isomerase: fni (ACFIOZ_04370).

Shikimate pathway, phosphoenolpyruvate + erythrose-4P => chorismate (module M00022, complete in this genome)
1) Phosphoenolpyruvate + D-Erythrose 4-phosphate <=> 2-Dehydro-3-deoxy-D-arabino-heptonate 7-phosphate. Reaction R01826.
2) 2-Dehydro-3-deoxy-D-arabino-heptonate 7-phosphate <=> 3-Dehydroquinate. 2-Dehydro-3-deoxy-D-arabino-heptonate 7-phosphate <=> 3-Dehydroquinate + Orthophosphate (R03083, EC 4.2.3.4). Catalysed by 3-dehydroquinate synthase: aroB (ACFIOZ_03635).
3) 3-Dehydroquinate <=> 3-Dehydroshikimate. 3-Dehydroquinate <=> 3-Dehydroshikimate + H2O (R03084, EC 4.2.1.10). Catalysed by 3-dehydroquinate dehydratase II: aroQ (ACFIOZ_21545).
4) 3-Dehydroshikimate <=> Shikimate. Shikimate + NADP+ <=> 3-Dehydroshikimate + NADPH + H+ (R02413, EC 1.1.1.25). Catalysed by shikimate dehydrogenase: aroE (ACFIOZ_03135).
5) Shikimate <=> Shikimate 3-phosphate. ATP + Shikimate <=> ADP + Shikimate 3-phosphate (R02412, EC 2.7.1.71). Catalysed by shikimate kinase: aroK (ACFIOZ_03630).
6) Shikimate 3-phosphate <=> 5-O-(1-Carboxyvinyl)-3-phosphoshikimate. Reaction R03460.
7) 5-O-(1-Carboxyvinyl)-3-phosphoshikimate <=> Chorismate. 5-O-(1-Carboxyvinyl)-3-phosphoshikimate <=> Chorismate + Orthophosphate (R01714, EC 4.2.3.5). Catalysed by chorismate synthase: aroC (ACFIOZ_14115).

Histidine biosynthesis, PRPP => histidine (module M00026, complete in this genome)
1) 5-Phospho-alpha-D-ribose 1-diphosphate <=> 1-(5-Phospho-D-ribosyl)-ATP. 1-(5-Phospho-D-ribosyl)-ATP + Diphosphate <=> ATP + 5-Phospho-alpha-D-ribose 1-diphosphate (R01071, EC 2.4.2.17). Catalysed by ATP phosphoribosyltransferase: hisG (ACFIOZ_08395).
2) 1-(5-Phospho-D-ribosyl)-ATP <=> Phosphoribosyl-AMP. Reaction R04035.
3) Phosphoribosyl-AMP <=> 5-(5-Phospho-D-ribosylaminoformimino)-1-(5-phosphoribosyl)-imidazole-4-carboxamide. Phosphoribosyl-AMP + H2O <=> 5-(5-Phospho-D-ribosylaminoformimino)-1-(5-phosphoribosyl)-imidazole-4-carboxamide (R04037, EC 3.5.4.19). Catalysed by phosphoribosyl-AMP cyclohydrolase: hisI (ACFIOZ_04285), hisI (ACFIOZ_10685).
4) 5-(5-Phospho-D-ribosylaminoformimino)-1-(5-phosphoribosyl)-imidazole-4-carboxamide <=> N-(5'-Phospho-D-1'-ribulosylformimino)-5-amino-1-(5''-phospho-D-ribosyl)-4-imidazolecarboxamide. Reaction R04640.
5) N-(5'-Phospho-D-1'-ribulosylformimino)-5-amino-1-(5''-phospho-D-ribosyl)-4-imidazolecarboxamide <=> D-erythro-1-(Imidazol-4-yl)glycerol 3-phosphate. N-(5'-Phospho-D-1'-ribulosylformimino)-5-amino-1-(5''-phospho-D-ribosyl)-4-imidazolecarboxamide + L-Glutamine <=> D-erythro-1-(Imidazol-4-yl)glycerol 3-phosphate + 1-(5'-Phosphoribosyl)-5-amino-4-imidazolecarboxamide + L-Glutamate (R04558, EC 4.3.2.10). Catalysed by imidazole glycerol-phosphate synthase subunit HisF: hisF (ACFIOZ_17595); imidazole glycerol-phosphate synthase subunit HisH: hisH (ACFIOZ_17585).
6) D-erythro-1-(Imidazol-4-yl)glycerol 3-phosphate <=> 3-(Imidazol-4-yl)-2-oxopropyl phosphate. Reaction R03457.
7) 3-(Imidazol-4-yl)-2-oxopropyl phosphate <=> L-Histidinol phosphate. Reaction R03243.
8) L-Histidinol phosphate <=> L-Histidinol. Reaction R03013.
9) L-Histidinol <=> L-Histidinal. L-Histidinol + NAD+ <=> L-Histidinal + NADH + H+ (R03012, EC 1.1.1.23). Catalysed by histidinol dehydrogenase: hisD (ACFIOZ_08400).
10) L-Histidinal <=> L-Histidine. L-Histidinal + H2O + NAD+ <=> L-Histidine + NADH + H+ (R01163, EC 1.1.1.23). Catalysed by histidinol dehydrogenase: hisD.

Glyoxylate cycle (module M00012, complete in this genome)
1) Acetyl-CoA + Oxaloacetate <=> Citrate. Citrate + CoA <=> Acetyl-CoA + H2O + Oxaloacetate (R00351, EC 2.3.3.1, 2.3.3.5). Catalysed by citrate synthase: gltA (ACFIOZ_06265); 2-methylcitrate synthase: prpC (ACFIOZ_13845).
2) Citrate <=> cis-Aconitate. Citrate <=> cis-Aconitate + H2O (R01325, EC 4.2.1.3). Catalysed by aconitate hydratase 2 / 2-methylisocitrate dehydratase: acnB (ACFIOZ_11830); aconitate hydratase A / 2-methylisocitrate dehydratase: acnA (ACFIOZ_17720).
3) cis-Aconitate <=> Isocitrate. Isocitrate <=> cis-Aconitate + H2O (R01900, EC 4.2.1.3). Catalysed by aconitate hydratase 2 / 2-methylisocitrate dehydratase: acnB; aconitate hydratase A / 2-methylisocitrate dehydratase: acnA.
4) Isocitrate <=> Glyoxylate. Reaction R00479.
5) Acetyl-CoA + Glyoxylate => (S)-Malate. Reaction R00472 or R00473 then R10612.
6) (S)-Malate <=> Oxaloacetate. Reaction R00342.

Pantothenate biosynthesis, valine/L-aspartate => pantothenate (module M00119, complete in this genome)
1) L-Valine <=> 3-Methyl-2-oxobutanoic acid. Reaction R01214.
2) 3-Methyl-2-oxobutanoic acid <=> 2-Dehydropantoate. 5,10-Methylenetetrahydrofolate + 3-Methyl-2-oxobutanoic acid + H2O <=> Tetrahydrofolate + 2-Dehydropantoate (R01226, EC 2.1.2.11). Catalysed by 3-methyl-2-oxobutanoate hydroxymethyltransferase: panB (ACFIOZ_01840).
3) 2-Dehydropantoate <=> (R)-Pantoate. Reaction R02472.
4) New starting compound: L-Aspartate <=> beta-Alanine. L-Aspartate <=> beta-Alanine + CO2 (R00489, EC 4.1.1.11). Catalysed by aspartate 1-decarboxylase: panD (ACFIOZ_01830).
5) (R)-Pantoate + beta-Alanine <=> Pantothenate. ATP + (R)-Pantoate + beta-Alanine <=> AMP + Diphosphate + Pantothenate (R02473, EC 6.3.2.1). Catalysed by pantoate--beta-alanine ligase: panC (ACFIOZ_01835).

Leucine biosynthesis, 2-oxoisovalerate => 2-oxoisocaproate (module M00432, complete in this genome)
1) 3-Methyl-2-oxobutanoic acid + Acetyl-CoA <=> alpha-Isopropylmalate. Reaction R01213.
2) alpha-Isopropylmalate <=> (2R,3S)-3-Isopropylmalate. alpha-Isopropylmalate <=> 2-Isopropylmaleate + H2O (R03968, EC 4.2.1.33). Catalysed by 3-isopropylmalate/(R)-2-methylmalate dehydratase large subunit: leuC (ACFIOZ_02940), leuC (ACFIOZ_12145); 3-isopropylmalate/(R)-2-methylmalate dehydratase small subunit: leuD (ACFIOZ_02945), leuD (ACFIOZ_12140). Then: (2R,3S)-3-Isopropylmalate <=> 2-Isopropylmaleate + H2O (R04001, EC 4.2.1.33). Catalysed by 3-isopropylmalate/(R)-2-methylmalate dehydratase large subunit: leuC; 3-isopropylmalate/(R)-2-methylmalate dehydratase small subunit: leuD.
3) (2R,3S)-3-Isopropylmalate => 4-Methyl-2-oxopentanoate. (2R,3S)-3-Isopropylmalate + NAD+ <=> (2S)-2-Isopropyl-3-oxosuccinate + NADH + H+ (R04426, EC 1.1.1.85). Catalysed by 3-isopropylmalate dehydrogenase: leuB (ACFIOZ_12135). Then: 4-Methyl-2-oxopentanoate + CO2 <=> (2S)-2-Isopropyl-3-oxosuccinate (R01652). Non-enzymatic.

Zeaxanthin biosynthesis, lycopene => beta-carotene => zeaxanthin (module M01045, complete in this genome)
1) Lycopene <=> gamma-Carotene (R05341, EC 5.5.1.19). Catalysed by lycopene beta-cyclase: crtY (ACFIOZ_04365).
2) gamma-Carotene <=> beta-Carotene (R03824, EC 5.5.1.19). Catalysed by lycopene beta-cyclase: crtY.
3) beta-Carotene <=> beta-Cryptoxanthin. Reaction R07558.
4) beta-Cryptoxanthin <=> Zeaxanthin. Reaction R07559.

Lysine biosynthesis, DAP aminotransferase pathway, aspartate => lysine (module M00527, partly present)
1) L-Aspartate <=> 4-Phospho-L-aspartate. ATP + L-Aspartate <=> ADP + 4-Phospho-L-aspartate (R00480, EC 2.7.2.4). Catalysed by aspartate kinase: ACFIOZ_03695.
2) 4-Phospho-L-aspartate <=> L-Aspartate 4-semialdehyde. L-Aspartate 4-semialdehyde + Orthophosphate + NADP+ <=> 4-Phospho-L-aspartate + NADPH + H+ (R02291, EC 1.2.1.11). Catalysed by aspartate-semialdehyde dehydrogenase: asd (ACFIOZ_12130).
3) L-Aspartate 4-semialdehyde <=> (2S,4S)-4-Hydroxy-2,3,4,5-tetrahydrodipicolinate. Reaction R10147.
4) (2S,4S)-4-Hydroxy-2,3,4,5-tetrahydrodipicolinate <=> 2,3,4,5-Tetrahydrodipicolinate. 2,3,4,5-Tetrahydrodipicolinate + NAD+ + H2O <=> (2S,4S)-4-Hydroxy-2,3,4,5-tetrahydrodipicolinate + NADH + H+ (R04198, EC 1.17.1.8). Catalysed by 4-hydroxy-tetrahydrodipicolinate reductase: dapB (ACFIOZ_01715). Alternatively: 2,3,4,5-Tetrahydrodipicolinate + NADP+ + H2O <=> (2S,4S)-4-Hydroxy-2,3,4,5-tetrahydrodipicolinate + NADPH + H+ (R04199, EC 1.17.1.8). Catalysed by 4-hydroxy-tetrahydrodipicolinate reductase: dapB.
5) 2,3,4,5-Tetrahydrodipicolinate <=> LL-2,6-Diaminoheptanedioate. Reaction R07613.
6) LL-2,6-Diaminoheptanedioate <=> meso-2,6-Diaminoheptanedioate (R02735, EC 5.1.1.7). Catalysed by diaminopimelate epimerase: dapF (ACFIOZ_21140).
7) meso-2,6-Diaminoheptanedioate <=> L-Lysine. meso-2,6-Diaminoheptanedioate <=> L-Lysine + CO2 (R00451, EC 4.1.1.20). Catalysed by diaminopimelate decarboxylase: lysA (ACFIOZ_21145).

Menaquinone biosynthesis, chorismate (+ polyprenyl-PP) => menaquinol (module M00116, partly present)
1) Chorismate <=> Isochorismate (R01717, EC 5.4.4.2). Catalysed by menaquinone-specific isochorismate synthase: ACFIOZ_19095.
2) Isochorismate <=> 2-Succinyl-5-enolpyruvyl-6-hydroxy-3-cyclohexene-1-carboxylate. Isochorismate + 2-Oxoglutarate <=> 2-Succinyl-5-enolpyruvyl-6-hydroxy-3-cyclohexene-1-carboxylate + CO2 (R08165, EC 2.2.1.9). Catalysed by 2-succinyl-5-enolpyruvyl-6-hydroxy-3-cyclohexene-1-carboxylate synthase: menD (ACFIOZ_19090).
3) 2-Succinyl-5-enolpyruvyl-6-hydroxy-3-cyclohexene-1-carboxylate <=> (1R,6R)-6-Hydroxy-2-succinylcyclohexa-2,4-diene-1-carboxylate. Reaction R08166.
4) (1R,6R)-6-Hydroxy-2-succinylcyclohexa-2,4-diene-1-carboxylate <=> 2-Succinylbenzoate. 2-Succinylbenzoate + H2O <=> (1R,6R)-6-Hydroxy-2-succinylcyclohexa-2,4-diene-1-carboxylate (R04031, EC 4.2.1.113). Catalysed by o-succinylbenzoate synthase: menC (ACFIOZ_19050).
5) 2-Succinylbenzoate <=> 2-Succinylbenzoyl-CoA. ATP + 2-Succinylbenzoate + CoA <=> AMP + Diphosphate + 2-Succinylbenzoyl-CoA (R04030, EC 6.2.1.26). Catalysed by o-succinylbenzoate---CoA ligase: ACFIOZ_19030.
6) 2-Succinylbenzoyl-CoA <=> 1,4-Dihydroxy-2-naphthoyl-CoA. 2-Succinylbenzoyl-CoA <=> 1,4-Dihydroxy-2-naphthoyl-CoA + H2O (R07263, EC 4.1.3.36). Catalysed by naphthoate synthase: menB (ACFIOZ_19055).
7) 1,4-Dihydroxy-2-naphthoyl-CoA <=> 1,4-Dihydroxy-2-naphthoate. Reaction R07262.
8) 1,4-Dihydroxy-2-naphthoate + all-trans-Polyprenyl diphosphate <=> Demethylmenaquinol. all-trans-Polyprenyl diphosphate + 1,4-Dihydroxy-2-naphthoate <=> Demethylmenaquinol + Diphosphate + CO2 (R10757, EC 2.5.1.74). Catalysed by 1,4-dihydroxy-2-naphthoate polyprenyltransferase: menA (ACFIOZ_19105).
9) Demethylmenaquinol <=> Menaquinol. Reaction R09736.

Threonine biosynthesis, aspartate => homoserine => threonine (module M00018, partly present)
1) L-Aspartate <=> 4-Phospho-L-aspartate. Reaction R00480 (ACFIOZ_03695), as in step 1 of module M00527.
2) 4-Phospho-L-aspartate <=> L-Aspartate 4-semialdehyde. Reaction R02291 (asd), as in step 2 of module M00527.
3) L-Aspartate 4-semialdehyde <=> L-Homoserine. L-Homoserine + NAD+ <=> L-Aspartate 4-semialdehyde + NADH + H+ (R01773, EC 1.1.1.3). Catalysed by homoserine dehydrogenase: ACFIOZ_02340. Alternatively: L-Homoserine + NADP+ <=> L-Aspartate 4-semialdehyde + NADPH + H+ (R01775, EC 1.1.1.3). Catalysed by homoserine dehydrogenase: ACFIOZ_02340.
4) L-Homoserine <=> O-Phospho-L-homoserine. Reaction R01771.
5) O-Phospho-L-homoserine <=> L-Threonine. O-Phospho-L-homoserine + H2O <=> L-Threonine + Orthophosphate (R01466, EC 4.2.3.1). Catalysed by threonine synthase: ACFIOZ_05810.

Ornithine-ammonia cycle (module M00978, partly present)
1) Ammonia <=> L-Glutamine. ATP + L-Glutamate + Ammonia <=> ADP + Orthophosphate + L-Glutamine (R00253, EC 6.3.1.2). Catalysed by glutamine synthetase: glnA (ACFIOZ_01205).
2) L-Glutamine <=> Carbamoyl phosphate. 2 ATP + L-Glutamine + HCO3- + H2O <=> 2 ADP + Orthophosphate + L-Glutamate + Carbamoyl phosphate (R00575, EC 6.3.5.5). Catalysed by carbamoyl-phosphate synthase large subunit: carB (ACFIOZ_01730); carbamoyl-phosphate synthase small subunit: carA (ACFIOZ_01725).
3) Carbamoyl phosphate <=> L-Citrulline. Reaction R01398.
4) L-Citrulline <=> N-(L-Arginino)succinate. ATP + L-Citrulline + L-Aspartate <=> AMP + Diphosphate + N-(L-Arginino)succinate (R01954, EC 6.3.4.5). Catalysed by argininosuccinate synthase: ACFIOZ_09880.
5) N-(L-Arginino)succinate <=> L-Arginine. N-(L-Arginino)succinate <=> Fumarate + L-Arginine (R01086, EC 4.3.2.1). Catalysed by argininosuccinate lyase: argH (ACFIOZ_21155).
6) L-Arginine <=> CO2 + Ammonia. Reaction R13308.

Further reactions
3-Oxo-OPC8-CoA <=> OPC6-CoA. OPC6-CoA + Acetyl-CoA <=> CoA + 3-Oxo-OPC8-CoA (R07891, EC 2.3.1.16). Catalysed by acetyl-CoA acyltransferase: fadA (ACFIOZ_13425).
3-Oxo-OPC6-CoA <=> OPC4-CoA. OPC4-CoA + Acetyl-CoA <=> CoA + 3-Oxo-OPC6-CoA (R07895, EC 2.3.1.16). Catalysed by acetyl-CoA acyltransferase: fadA.
3-Oxo-OPC4-CoA <=> (+)-7-Isojasmonic acid CoA. (+)-7-Isojasmonic acid CoA + Acetyl-CoA <=> CoA + 3-Oxo-OPC4-CoA (R07899, EC 2.3.1.16). Catalysed by acetyl-CoA acyltransferase: fadA.
Acetyl-CoA <=> Acetoacetyl-CoA. 2 Acetyl-CoA <=> CoA + Acetoacetyl-CoA (R00238, EC 2.3.1.16). Catalysed by acetyl-CoA acyltransferase: fadA.
Glycolate + Oxygen <=> Glyoxylate + Hydrogen peroxide (R00475, EC 1.1.3.15). Catalysed by glycolate dehydrogenase FAD-linked subunit: glcD (ACFIOZ_16880); glycolate dehydrogenase FAD-binding subunit: glcE (ACFIOZ_16885); glycolate dehydrogenase iron-sulfur subunit: glcF (ACFIOZ_16890).
Glycine <=> L-Serine. 5,10-Methylenetetrahydrofolate + Glycine + H2O <=> Tetrahydrofolate + L-Serine (R00945, EC 2.1.2.1). Catalysed by glycine hydroxymethyltransferase: glyA (ACFIOZ_06830), glyA (ACFIOZ_20025).
Glycine <=> Ammonia. Glycine + Tetrahydrofolate + NAD+ <=> 5,10-Methylenetetrahydrofolate + Ammonia + CO2 + NADH + H+ (R01221, EC 1.4.1.27). Catalysed by glycine cleavage system P protein (glycine dehydrogenase): gcvP (ACFIOZ_10325); glycine cleavage system T protein (aminomethyltransferase): gcvT (ACFIOZ_10340); glycine cleavage system H protein: gcvH (ACFIOZ_10330).
GTP <=> 2,5-Diamino-6-(5-phospho-D-ribosylamino)pyrimidin-4(3H)-one. GTP + 4 H2O <=> Formate + 2,5-Diamino-6-(5-phospho-D-ribosylamino)pyrimidin-4(3H)-one + 2 Orthophosphate (R00425, EC 3.5.4.25). Catalysed by GTP cyclohydrolase II: ribA (ACFIOZ_05885), ribA (ACFIOZ_20705); 3,4-dihydroxy 2-butanone 4-phosphate synthase / GTP cyclohydrolase II: ribBA (ACFIOZ_06930).
D-Ribulose 5-phosphate <=> L-3,4-Dihydroxybutan-2-one 4-phosphate. D-Ribulose 5-phosphate <=> L-3,4-Dihydroxybutan-2-one 4-phosphate + Formate (R07281, EC 4.1.99.12). Catalysed by 3,4-dihydroxy 2-butanone 4-phosphate synthase / GTP cyclohydrolase II: ribBA.
4-Hydroxybenzoate + all-trans-Polyprenyl diphosphate <=> 4-Hydroxy-3-polyprenylbenzoate. all-trans-Polyprenyl diphosphate + 4-Hydroxybenzoate <=> 4-Hydroxy-3-polyprenylbenzoate + Diphosphate (R05000, EC 2.5.1.39). Catalysed by 4-hydroxybenzoate polyprenyltransferase: ubiA (ACFIOZ_21645).
2-Polyprenyl-6-hydroxyphenol <=> 2-Polyprenyl-6-methoxyphenol. 2-Polyprenyl-6-hydroxyphenol + S-Adenosyl-L-methionine <=> 2-Polyprenyl-6-methoxyphenol + S-Adenosyl-L-homocysteine (R08769, EC 2.1.1.222). Catalysed by 2-polyprenyl-6-hydroxyphenyl methylase / 3-demethylubiquinone-9 3-methyltransferase: ubiG (ACFIOZ_10595).
2-Polyprenyl-6-methoxyphenol <=> 2-Methoxy-6-all-trans-polyprenyl-1,4-benzoquinol. 2-Polyprenyl-6-methoxyphenol + Oxygen <=> 2-Methoxy-6-all-trans-polyprenyl-1,4-benzoquinol + H2O (R12658, EC 1.14.13.-). Catalysed by 2-octaprenyl-6-methoxyphenol hydroxylase: ubiH (ACFIOZ_00140).
3-Demethylubiquinol <=> Ubiquinol. S-Adenosyl-L-methionine + 3-Demethylubiquinol <=> S-Adenosyl-L-homocysteine + Ubiquinol (R12657, EC 2.1.1.64). Catalysed by 2-polyprenyl-6-hydroxyphenyl methylase / 3-demethylubiquinone-9 3-methyltransferase: ubiG.
D-Mannose 6-phosphate <=> D-Mannose 1-phosphate (R01818, EC 5.4.2.8). Catalysed by phosphomannomutase / phosphoglucomutase: ACFIOZ_02470.
D-Mannose 1-phosphate <=> GDP-mannose. GTP + D-Mannose 1-phosphate <=> Diphosphate + GDP-mannose (R00885, EC 2.7.7.13). Catalysed by mannose-1-phosphate guanylyltransferase: ACFIOZ_05910.
Uroporphyrinogen III <=> Precorrin 2. 2 S-Adenosyl-L-methionine + Uroporphyrinogen III <=> 2 S-Adenosyl-L-homocysteine + Precorrin 2 (R03194, EC 2.1.1.107). Catalysed by uroporphyrin-III C-methyltransferase: cobA (ACFIOZ_05105), cobA (ACFIOZ_12030).
Anthraniloyl-CoA <=> 2-Methylquinolin-4-ol. Anthraniloyl-CoA + 2 Malonyl-CoA <=> 2-Methylquinolin-4-ol + 3 CO2 + 3 CoA (R12049, EC 2.3.1.-). Catalysed by acyl carrier protein: acpP (ACFIOZ_08700).
Indoleglycerol phosphate <=> Indole. Indoleglycerol phosphate <=> Indole + D-Glyceraldehyde 3-phosphate (R02340, EC 4.2.1.20). Catalysed by tryptophan synthase alpha chain: trpA (ACFIOZ_12105), trpA (ACFIOZ_14885).
L-Methionine <=> S-Adenosyl-L-methionine. Orthophosphate + Diphosphate + S-Adenosyl-L-methionine <=> ATP + L-Methionine + H2O (R00177, EC 2.5.1.6). Catalysed by S-adenosylmethionine synthetase: metK (ACFIOZ_00300).
L-Serine <=> O-Acetyl-L-serine. L-Serine + Acetyl-CoA <=> O-Acetyl-L-serine + CoA (R00586, EC 2.3.1.30). Catalysed by serine O-acetyltransferase: cysE (ACFIOZ_03260), epsC (ACFIOZ_21675).
Indoleglycerol phosphate <=> L-Tryptophan. L-Serine + Indoleglycerol phosphate <=> L-Tryptophan + D-Glyceraldehyde 3-phosphate + H2O (R02722, EC 4.2.1.20). Catalysed by tryptophan synthase alpha chain: trpA.
